# Mycolic acid biosynthesis - Sphingobium sp. YBL2
KEGG pathway syb00074
Organism: Sphingobium sp. YBL2 (Prokaryotes > Bacteria > Alphaproteobacteria > Sphingobium)
Derived from the reference map by orthology, which does not show that the pathway is active here.
Only part of this genome's gene assignments is listed here.
Class: Metabolism > Lipid metabolism

Mycolic acids are alpha-alkyl, beta-hydroxy long-chain fatty acids, which are essential components of the cell walls of mycobacteria and related bacteria such as Nocardia and Rhodococcus. The structures of mycolic acids are composed of a meromycolic chain and an alpha-branch. Functional groups and carbon chain lengths vary depending on the genus, species and strain levels of bacteria. Corynebacteria also synthesize mycolic acids, called corynomycolic acids, which are shorter and less modified than mycobacterial mycolic acids. In mycobacteria, the biosynthetic pathway starts with de novo synthesis and elongation of fatty acids by FAS I and FAS II, respectively. FAS II products undergo further elongation, desaturation and modification to produce meromycolic acids, while carboxylation of very-long-chain acyl-CoA further elongated by FAS I yields carboxyacyl-CoA (alpha-branch). Mycolic beta-ketoester formed by condensation of the activated meromycolic chain and the carboxylated acyl chain, upon reduction, leads to the mature mycolate, TMM (trehalose monomycolate). Mycolyltransferase (Ag85) then catalyzes the transfer of a mycolate from TMM to the cell wall arabinogalactan and to other TMMs to form mAGP and TDM (trehalose dimycolate), respectively.

## Reactions
  Malonyl-CoA + Acyl-carrier protein => Malonyl-[acyl-carrier protein]. Malonyl-CoA + Acyl-carrier protein <=> CoA + Malonyl-[acyl-carrier protein] (R01626, EC 2.3.1.39). Catalysed by [acyl-carrier-protein] S-malonyltransferase: TZ53_15855.
  Apo-[acyl-carrier protein] => Acyl-carrier protein. CoA + Apo-[acyl-carrier protein] <=> Adenosine 3',5'-bisphosphate + Acyl-carrier protein (R01625, EC 2.7.8.7). Catalysed by holo-[acyl-carrier protein] synthase: TZ53_11960.
